One subsystem of Lactobacillus salivarius strain NCIMB8818 (Tjmoutinho/Lactobacillus), a genome-scale metabolic model of Ligilactobacillus salivarius: 11 reactions and 6 genes.
The model file names no subsystems; reactions are grouped by the subsystem or pathway that their identifiers have in BiGG, VMH, KEGG or MetaCyc, so a group may be only a fragment of its pathway.

1. ATP:pantothenate 4'-phosphotransferase, EC 2.7.1.33
   ATP + PAN <-> ADP + H+ + 4-phosphopantothenate  (cytosol)
   Genes: 1624__SBML_DOT.SBML_DOT__peg_._656 or 1624__SBML_DOT.SBML_DOT__peg_._656

2. (R)-4'-Phosphopantothenate:L-cysteine ligase, EC 6.3.2.5
   CTP + L-Cysteine + 4-phosphopantothenate -> PPi + CMP + 2 H+ + (R)-4'-Phosphopantothenoyl-L-cysteine  (cytosol)
   Genes: 1624__SBML_DOT.SBML_DOT__peg_._1656

3. ATP:pantothenate 4'-phosphotransferase, EC 2.7.1.33
   ATP + N-Pantothenoylcysteine <-> ADP + H+ + (R)-4'-Phosphopantothenoyl-L-cysteine  (cytosol)
   Genes: 1624__SBML_DOT.SBML_DOT__peg_._656

4. N-[(R)-4'-Phosphopantothenoyl]-L-cysteine carboxy-lyase, EC 4.1.1.36
   H+ + (R)-4'-Phosphopantothenoyl-L-cysteine -> CO2 + Phosphopantetheine  (cytosol)
   Genes: 1624__SBML_DOT.SBML_DOT__peg_._1656 and 1624__SBML_DOT.SBML_DOT__peg_._1656

5. ATP:pantetheine-4'-phosphate adenylyltransferase, EC 2.7.7.3
   ATP + Phosphopantetheine <-> PPi + Dephospho-CoA  (cytosol)
   Genes: 1624__SBML_DOT.SBML_DOT__peg_._1706

6. ATP:dephospho-CoA 3'-phosphotransferase, EC 2.7.1.24
   ATP + Dephospho-CoA -> ADP + CoA + H+  (cytosol)
   Genes: 1624__SBML_DOT.SBML_DOT__peg_._1534

7. ATP:pantothenate 4'-phosphotransferase, EC 2.7.1.33, 2.7.1.34
   ATP + Pantetheine <-> ADP + H+ + Phosphopantetheine  (cytosol)
   Genes: 1624__SBML_DOT.SBML_DOT__peg_._656

8. (R)-4'-Phosphopantothenate:L-cysteine ligase, EC 6.3.2.5, 6.3.2.51
   ATP + L-Cysteine + 4-phosphopantothenate -> PPi + AMP + 2 H+ + (R)-4'-Phosphopantothenoyl-L-cysteine  (cytosol)
   Genes: 1624__SBML_DOT.SBML_DOT__peg_._1656

9. (R)-Pantoate:NADP+ 2-oxidoreductase, EC 1.1.1.169
   NADP + Pantoate <-> NADPH + H+ + 2-Dehydropantoate  (cytosol)
   Genes: 1624__SBML_DOT.SBML_DOT__peg_._436 or 1624__SBML_DOT.SBML_DOT__peg_._436

10. 5,10-Methylenetetrahydrofolate:3-methyl-2-oxobutanoate hydroxymethyltransferase, EC 2.1.2.11
   H2O + 3-Methyl-2-oxobutanoate + 5-10-Methylenetetrahydrofolate <-> Tetrahydrofolate + 2-Dehydropantoate  (cytosol)
   Genes: 1624__SBML_DOT.SBML_DOT__peg_._1715

11. CoA:apo-[acyl-carrier-protein] pantetheinephosphotransferase, EC 2.7.8.-, 2.7.8.7
   CoA + apo-ACP -> Adenosine 3-5-bisphosphate + ACP  (cytosol)

Subsystem: Pantothenate and CoA biosynthesis